Fatty acid biosynthesis in Microbacterium aurantiacum
Subsystem of KBase model GCF_001652465.1, a genome-scale metabolic model of Microbacterium aurantiacum. It holds 28 reactions and 18 genes.
The model file names no subsystems; reactions are grouped by the subsystem or pathway that their identifiers have in BiGG, VMH, KEGG or MetaCyc, so a group may be only a fragment of its pathway.

- NADPH + 2 H+ + But-2-enoyl-[acyl-carrier protein] -> NADP + Butyryl-ACP in the cytosol. Butyryl-[acyl-carrier protein]:malonyl-CoA C-acyltransferase(decarboxylating, oxoacyl- and enoyl-reducing and thioester-hydrolysing) (EC 1.3.1.10), encoded by A8L33_RS09825.
- Butyryl-ACP + Malonyl-acyl-carrierprotein- -> CO2 + 3-Oxohexanoyl-[acp] + ACP in the cytosol. butyryl-[acyl-carrier protein]:malonyl-[acyl-carrier-protein] C-acyltransferase (decarboxylating) (EC 2.3.1.179, 2.3.1.180, 2.3.1.41), encoded by A8L33_RS10660 and A8L33_RS10670.
- NADP + D-3-Hydroxyhexanoyl-[acp] <-> NADPH + 3-Oxohexanoyl-[acp] in the cytosol. (3R)-3-Hydroxyhexanoyl-[acyl-carrier-protein]:NADP+ oxidoreductase (EC 1.1.1.100, 2.3.1.85, 2.3.1.86), encoded by A8L33_RS03175 and A8L33_RS03305 and A8L33_RS07750 and A8L33_RS06220 and A8L33_RS09605 and A8L33_RS14460 and A8L33_RS00940.
- CoA + H+ + hexadecanoyl-acp <-> Palmitoyl-CoA + ACP in the cytosol. [Acyl-carrier-protein] acetyltransferase, encoded by A8L33_RS10655.
- H+ + Malonyl-CoA + ACP <-> CoA + Malonyl-acyl-carrierprotein- in the cytosol. Malonyl-CoA:[acyl-carrier-protein] S-malonyltransferase (EC 2.3.1.39, 2.3.1.85, 2.3.1.86), encoded by A8L33_RS10655.
- H+ + Hexanoyl-ACP + Malonyl-acyl-carrierprotein- -> CO2 + 3-oxooctanoyl-acp + ACP in the cytosol. hexanoyl-[acyl-carrier protein]:malonyl-[acyl-carrier-protein] C-acyltransferase (decarboxylating) (EC 2.3.1.179, 2.3.1.180, 2.3.1.41), encoded by A8L33_RS10660 and A8L33_RS10670.
- NADP + (R)-3-Hydroxyoctanoyl-[acyl-carrier protein] <-> NADPH + H+ + 3-oxooctanoyl-acp in the cytosol. (3R)-3-Hydroxyoctanoyl-[acyl-carrier-protein]:NADP+ oxidoreductase (EC 1.1.1.100, 2.3.1.85, 2.3.1.86), encoded by A8L33_RS03175 and A8L33_RS03305 and A8L33_RS00940 and A8L33_RS06220 and A8L33_RS09605 and A8L33_RS14460 and A8L33_RS07750.
- Acetyl-CoA + ACP <-> CoA + Acetyl-ACP in the cytosol. acetyl-CoA:[acyl-carrier-protein] S-acetyltransferase (EC 2.3.1.179, 2.3.1.180, 2.3.1.38), encoded by A8L33_RS10660 and A8L33_RS10670.
- Malonyl-acyl-carrierprotein- + Acetyl-ACP -> CO2 + Acetoacetyl-ACP + ACP in the cytosol. Acyl-[acyl-carrier-protein]:malonyl-[acyl-carrier-protein] C-acyltransferase (decarboxylating) (EC 2.3.1.179, 2.3.1.180, 2.3.1.41), encoded by A8L33_RS10660 and A8L33_RS10670.
- NADP + (R)-3-Hydroxybutanoyl-[acyl-carrier protein] <-> NADPH + Acetoacetyl-ACP in the cytosol. (3R)-3-Hydroxybutanoyl-[acyl-carrier protein]:NADP+ oxidoreductase (EC 1.1.1.100, 2.3.1.85, 2.3.1.86), encoded by A8L33_RS03175 and A8L33_RS03305 and A8L33_RS00940 and A8L33_RS06220 and A8L33_RS09605 and A8L33_RS14460 and A8L33_RS07750.
- H2O + 2 NADP + CO2 + Myristoyl-ACP + ACP -> 2 NADPH + 2 H+ + Dodecanoyl-ACP + Malonyl-acyl-carrierprotein- in the cytosol. fatty-acyl-ACP synthase (n-C14:0ACP), mitochondrial, no gene assigned.
- Dodecanoyl-ACP + Malonyl-acyl-carrierprotein- -> CO2 + 3-oxotetradecanoyl-acp + ACP in the cytosol. dodecanoyl-[acyl-carrier-protein]:malonyl-[acyl-carrier-protein] C-acyltransferase (decarboxylating) (EC 2.3.1.179, 2.3.1.180, 2.3.1.41), encoded by A8L33_RS10660 and A8L33_RS10670.
- NADP + HMA <-> NADPH + 3-oxotetradecanoyl-acp in the cytosol. (3R)-3-Hydroxytetradecanoyl-[acyl-carrier-protein]:NADP+ oxidoreductase (EC 1.1.1.100, 2.3.1.85, 2.3.1.86), encoded by A8L33_RS03175 and A8L33_RS03305 and A8L33_RS00940 and A8L33_RS06220 and A8L33_RS09605 and A8L33_RS14460 and A8L33_RS07750.
- Decanoyl-ACP + Malonyl-acyl-carrierprotein- -> CO2 + 3-oxododecanoyl-acp + ACP in the cytosol. Decanoyl-[acyl-carrier protein]:malonyl-[acyl-carrier-protein] C-acyltransferase (decarboxylating) (EC 2.3.1.179, 2.3.1.180, 2.3.1.41), encoded by A8L33_RS10660 and A8L33_RS10670.
- NADP + D-3-Hydroxydodecanoyl-[acp] <-> NADPH + 3-oxododecanoyl-acp in the cytosol. (3R)-3-Hydroxydodecanoyl-[acyl-carrier-protein]:NADP+ oxidoreductase (EC 1.1.1.100, 2.3.1.85, 2.3.1.86), encoded by A8L33_RS03175 and A8L33_RS03305 and A8L33_RS07750 and A8L33_RS06220 and A8L33_RS09605 and A8L33_RS14460 and A8L33_RS00940.
- Myristoyl-ACP + Malonyl-acyl-carrierprotein- -> CO2 + 3-oxohexadecanoyl-acp + ACP in the cytosol. Tetradecanoyl-[acyl-carrier protein]:malonyl-[acyl-carrier-protein] C-acyltransferase (decarboxylating) (EC 2.3.1.179, 2.3.1.180, 2.3.1.41), encoded by A8L33_RS10660 and A8L33_RS10670.
- NADP + R-3-hydroxypalmitoyl-acyl-carrierprotein- <-> NADPH + 3-oxohexadecanoyl-acp in the cytosol. (3R)-3-Hydroxypalmitoyl-[acyl-carrier-protein]:NADP+ oxidoreductase (EC 1.1.1.100, 2.3.1.85, 2.3.1.86), encoded by A8L33_RS03175 and A8L33_RS03305 and A8L33_RS00940 and A8L33_RS06220 and A8L33_RS09605 and A8L33_RS14460 and A8L33_RS07750.
- Octanoyl-ACP + Malonyl-acyl-carrierprotein- -> CO2 + 3-oxodecanoyl-acp + ACP in the cytosol. Octanoyl-[acyl-carrier protein]:malonyl-[acyl-carrier-protein] C-acyltransferase (decarboxylating) (EC 2.3.1.179, 2.3.1.180, 2.3.1.41), encoded by A8L33_RS10660 and A8L33_RS10670.
- NADP + (R)-3-Hydroxydecanoyl-[acyl-carrier protein] <-> NADPH + H+ + 3-oxodecanoyl-acp in the cytosol. (3R)-3-Hydroxydecanoyl-[acyl-carrier-protein]:NADP+ oxidoreductase (EC 1.1.1.100, 2.3.1.85, 2.3.1.86), encoded by A8L33_RS03175 and A8L33_RS03305 and A8L33_RS07750 and A8L33_RS06220 and A8L33_RS09605 and A8L33_RS14460 and A8L33_RS00940.
- ATP + H2CO3 + Holo-[carboxylase] <-> ADP + Phosphate + H+ + Carboxybiotin-carboxyl-carrier protein in the cytosol. biotin-carboxyl-carrier-protein:carbon-dioxide ligase (ADP-forming) (EC 6.3.4.14), encoded by A8L33_RS07300.
- NADPH + 2 H+ + (2E)-Tetradecenoyl-[acp] -> NADP + Myristoyl-ACP in the cytosol. Tetradecanoyl-[acyl-carrier protein]:malonyl-CoA C-acyltransferase(decarboxylating, oxoacyl- and enoyl-reducing and thioester-hydrolysing) (EC 1.3.1.10, 2.3.1.85), encoded by A8L33_RS09825.
- NADPH + 2 H+ + (2E)-Decenoyl-[acp] -> NADP + Decanoyl-ACP in the cytosol. Decanoyl-[acyl-carrier protein]:malonyl-CoA C-acyltransferase(decarboxylating, oxoacyl- and enoyl-reducing and thioester-hydrolysing) (EC 1.3.1.10, 2.3.1.85), encoded by A8L33_RS09825.
- ATP + CoA + hexadecenoate -> PPi + AMP + Hexadecenoyl-CoA in the cytosol. fatty-acid--CoA ligase (hexadecenoate), peroxisomal, encoded by A8L33_RS01980 and A8L33_RS01075 and A8L33_RS00775 and A8L33_RS13480 and A8L33_RS09080 and A8L33_RS11235.
- NADPH + H+ + (2E)-Hexenoyl-[acp] -> NADP + Hexanoyl-ACP in the cytosol. Hexanoyl-[acyl-carrier protein]:oxoacyl- and enoyl-reducing and thioester-hydrolysing) (EC 1.3.1.10, 1.3.1.39, 2.3.1.85), encoded by A8L33_RS09825.
- ATP + CoA + Palmitate -> PPi + AMP + H+ + Palmitoyl-CoA in the cytosol. Palmitate:CoA ligase (AMP-forming) (EC 6.2.1.3), encoded by A8L33_RS01980 and A8L33_RS01075 and A8L33_RS00775 and A8L33_RS13480 and A8L33_RS09080 and A8L33_RS11235.
- NADPH + H+ + (2E)-Hexadecenoyl-[acp] -> NADP + hexadecanoyl-acp in the cytosol. Hexadecanoyl-[acyl-carrier protein:malonyl-CoA C-acyltransferase(decarboxylating, oxoacyl- and enoyl-reducing and thioester-hydrolysing) (EC 1.3.1.10, 2.3.1.85), encoded by A8L33_RS09825.
- NADPH + 2 H+ + (2E)-Dodecenoyl-[acp] -> NADP + Dodecanoyl-ACP in the cytosol. Dodecanoyl-[acyl-carrier protein]: malonyl-CoA C-acyltransferase(decarboxylating, oxoacyl- and enoyl-reducing and thioester-hydrolysing) (EC 1.3.1.10, 1.3.1.39, 2.3.1.85), encoded by A8L33_RS09825.
- NADPH + H+ + (2E)-Octenoyl-[acp] -> NADP + Octanoyl-ACP in the cytosol. Octanoyl-[acyl-carrier protein]:malonyl-CoA C-acyltransferase(decarboxylating, oxoacyl- and enoyl-reducing and thioester-hydrolysing) (EC 1.3.1.10, 1.3.1.39, 2.3.1.85), encoded by A8L33_RS09825.

Genes: A8L33_RS09825, A8L33_RS10660, A8L33_RS10670, A8L33_RS07300, A8L33_RS10655, A8L33_RS03175, A8L33_RS03305, A8L33_RS00940, A8L33_RS06220, A8L33_RS09605, A8L33_RS14460, A8L33_RS07750, A8L33_RS01980, A8L33_RS01075, A8L33_RS00775, A8L33_RS13480, A8L33_RS09080, A8L33_RS11235